One subsystem of AGORA2 Lactobacillus gasseri CECT 5714, a genome-scale metabolic model of Lactobacillus gasseri CECT 5714, version 2.01: 4 reactions and 6 genes.
Reactions are grouped by the subsystem they have in other AGORA2 strains.

reaction | equation | compartment | EC | gene rule | PMID
glutamate racemase | D-Glutamate ⇌ L-glutamate | cytoplasm | 5.1.1.3 | WP_003647711.1 or A131_RS03065 | -
ATP:L-glutamate 1-phosphotransferase | ATP + L-glutamate + H+ ⇌ ADP + L-Glutamyl 1-phosphate | cytoplasm | - | WP_003647013.1 or A131_RS07980 | -
Glutamine Synthetase | ATP + L-glutamate + Ammonium → ADP + L-glutamine + H+ + phosphate | cytoplasm | 6.3.1.2 | A131_RS04500 | -
glutaminase | L-glutamine + H2O → L-glutamate + Ammonium | cytoplasm | 1.4.1.13, 1.4.7.1, 3.5.1.2, 3.5.1.38, 4.3.3.6, 6.3.4.2, 6.3.5.2, 6.3.5.4, 6.3.5.5 | A131_RS06825 | -

Subsystem: Glutamate metabolism